One subsystem of allWorkspace (diCenzo-GC/Tn-Core), a genome-scale metabolic model of an organism or community that the file does not name: 3 reactions and 1 gene.
The model file names no subsystems; reactions are grouped by the subsystem or pathway that their identifiers have in BiGG, VMH, KEGG or MetaCyc, so a group may be only a fragment of its pathway.

reaction | equation | compartment | EC | gene rule | PMID
L-Leucine:2-oxoglutarate aminotransferase | 2-Oxoglutarate + L-Leucine <=> L-Glutamate + 4MOP | cytosol | 2.6.1.42, 2.6.1.6, 2.6.1.67 | smc00042 | -
L-Isoleucine:2-oxoglutarate aminotransferase | 2-Oxoglutarate + L-Isoleucine <=> L-Glutamate + 3MOP | cytosol | 2.6.1.42 | smc00042 | -
L-Valine:2-oxoglutarate aminotransferase | L-Valine + 2-Oxoglutarate <=> 3-Methyl-2-oxobutanoate + L-Glutamate | cytosol | 2.6.1.42, 2.6.1.6 | smc00042 | -

Subsystem: Valine, leucine and isoleucine degradation